De Novo Triacylglycerol Biosynthesis TG(14:0/20:4(5Z,8Z,11Z,14Z)/20:4(5Z,8Z,11Z,14Z)) (SMP0088272, PW089291)

Organism: Rattus norvegicus
Category: Metabolite Pathway / Metabolic
Propagated by homology from SMP0016670

Description:
A triglyceride (TG, triacylglycerol, TAG, or triacylglyceride) is an ester derived from glycerol and three fatty acids. Triglycerides are the main constituents of body fat in humans and other animals, as well as vegetable fat. They are also present in the blood to enable the bidirectional transference of adipose fat and blood glucose from the liver, and are a major component of human skin oils (Wikipedia). De novo biosynthesis of triglycerides is also known as the phosphatidic acid pathway, and it is mainly associated with the liver and adipose tissue. All membrane-localized enzymes are coloured dark green in the image. First, dihydroxyacetone phosphate (or glycerone phosphate) from glycolysis is used by the cytosolic enzyme glycerol-3-phosphate dehydrogenase [NAD(+)] to synthesize sn-glycerol 3-phosphate. Second, the mitochondrial outer membrane enzyme glycerol-3-phosphate acyltransferase esterifies an acyl-group to the sn-1 position of sn-glycerol 3-phosphate to form 1-acyl-sn-glycerol 3-phosphate (lysophosphatidic acid or LPA). The next three steps are localized to the endoplasmic reticulum membrane. The enzyme 1-acyl-sn-glycerol-3-phosphate acyltransferase converts LPA into phosphatidic acid (1,2-diacyl-sn-glycerol 3-phosphate) by esterifying an acyl-group to the sn-2 position of the glycerol backbone. Next, magnesium-dependent phosphatidate phosphatase catalyzes the conversion of phosphatidic acid into diacylglycerol. Last, the enzyme diacylglycerol O-acyltransferase synthesizes triacylglycerol from diacylglycerol and a fatty acyl-CoA.

Proteins:
Glycerol-3-phosphate dehydrogenase [NAD(+)] (Gpd1l, D3ZAP9); Glycerol-3-phosphate acyltransferase 2, mitochondrial (Gpat2, D3ZI76); 1-acylglycerol-3-phosphate O-acyltransferase 1; Lipin 2; Diacylglycerol O-acyltransferase 1 (Dgat1, Q9ERM3)

Metabolites:
Arachidonyl-CoA; Coenzyme A; DG(14:0/20:4(5Z,8Z,11Z,14Z)/0:0); Dihydroxyacetone phosphate; Glycerol 3-phosphate; Hydrogen Ion; LPA(14:0/0:0); NAD; NADH; PA(14:0/20:4(5Z,8Z,11Z,14Z)); Phosphate; TG(14:0/20:4(5Z,8Z,11Z,14Z)/20:4(5Z,8Z,11Z,14Z)); Tetradecanoyl-CoA; Water

Reactions and transport:
1. NADH + Dihydroxyacetone phosphate + Hydrogen Ion => NAD + Glycerol 3-phosphate; catalyst: Glycerol-3-phosphate dehydrogenase [NAD(+)], cytoplasmic (Gpd1l)
2. Tetradecanoyl-CoA + Glycerol 3-phosphate => Coenzyme A + LPA(14:0/0:0); catalyst: Glycerol-3-phosphate acyltransferase 2, mitochondrial (Gpat2)
3. Transport: LPA(14:0/0:0) [Mitochondrial Outer Membrane] => LPA(14:0/0:0) [Endoplasmic Reticulum Membrane]
4. Arachidonyl-CoA + LPA(14:0/0:0) => Coenzyme A + PA(14:0/20:4(5Z,8Z,11Z,14Z)); catalyst: 1-acylglycerol-3-phosphate O-acyltransferase 1
5. PA(14:0/20:4(5Z,8Z,11Z,14Z)) + Water => DG(14:0/20:4(5Z,8Z,11Z,14Z)/0:0) + Phosphate; catalyst: Lipin 2
6. DG(14:0/20:4(5Z,8Z,11Z,14Z)/0:0) + Arachidonyl-CoA => Coenzyme A + TG(14:0/20:4(5Z,8Z,11Z,14Z)/20:4(5Z,8Z,11Z,14Z)); catalyst: Diacylglycerol O-acyltransferase (Dgat1)

Linked pathways:
Glycolysis via Dihydroxyacetone phosphate

References:
PMID 15057822, PMID 22673903